metaCyc (sthiele/pyasp): proanthocyanidins biosynthesis from flavanols
Organism: an organism or community that the file does not name
3 reactions.
The model file names no subsystems; reactions are grouped by the subsystem or pathway that their identifiers have in BiGG, VMH, KEGG or MetaCyc, so a group may be only a fragment of its pathway.

- a leucoanthocyanidin: C15H12O6R2R1 ⇌ a 2,3-trans-flavan-3-ol: C15H12O5R1R2 in the CCO-CYTOSOL. RXN-10692, no gene assigned.
- a 2,3-trans-flavan-3-ol: C15H12O5R1R2 + a 2,3-cis-flavan-3-ol: C15H12O5R1R2 ⇌ a proanthocyanidin: in the CCO-CYTOSOL. RXN-10691, no gene assigned.
- an anthocyanidin: C15H9O5R1R2 ⇌ a 2,3-cis-flavan-3-ol: C15H12O5R1R2 in the CCO-CYTOSOL. RXN-10693, no gene assigned.